AGORA2 Streptococcus mutans KK21: Folate metabolism
Organism: Streptococcus mutans KK21
27 reactions and 28 genes.

reaction | equation | compartment | EC | gene rule | PMID
ADCS: 4-amino-4-deoxychorismate synthase | chorismate + L-glutamine → 4-amino-4-deoxychorismate + L-glutamate | cytosol | 2.6.1.85 | D817_RS07260 or D817_RS07260 | -
ADCL: 4-aminobenzoate synthase | 4-amino-4-deoxychorismate → 4-Aminobenzoate + H+ + Pyruvate | cytosol | 4.1.3.38 | WP_002262547.1 | -
DHPS: dihydropteroate synthase | 2-Amino-4-hydroxy-6-hydroxymethyl-7,8-dihydropteridine + 4-Aminobenzoate → Dihydropteroate + H2O | cytosol | 2.5.1.15 | (folP or D817_RS05350) or WP_002261938.1 | -
DHFS: dihydrofolate synthase | ATP + Dihydropteroate + L-glutamate → ADP + 7,8-Dihydrofolate + H+ + phosphate | cytosol | 6.3.2.12 | (I6L88_RS04505 or D817_RS05360 or D817_RS05930) and (D817_RS05360 or D817_RS05930 or WP_002261989.1) | -
DHFOR2: dihydrofolate reductase | 7,8-Dihydrofolate + NADP+ ⇌ Folate + NADPH | cytosol | 1.5.1.3 | D817_RS05445 or I6L88_RS04590 | -
DHFR: Dihydrofolate Reductase | 7,8-Dihydrofolate + H+ + NADPH ⇌ NADP+ + 5,6,7,8-Tetrahydrofolate | cytosol | 1.5.1.3 | D817_RS05445 or I6L88_RS04590 | -
5MTHFGLUNFT: 5-Formyltetrahydrofolate:L-glutamate N-formiminotransferase | 5-formyltetrahydrofolate(2-) + L-glutamate ⇌ H+ + N-Formyl-L-glutamate + 5,6,7,8-Tetrahydrofolate | cytosol | - | D817_RS07505 or fmt | -
FPGS_tm: TetrahydrofolateL-glutamate gamma-ligase (ADP-forming) | ATP + L-glutamate + 5,6,7,8-Tetrahydrofolate → ADP + H+ + phosphate + Tetrahydrofolyl-[Glu](2) | cytosol | 6.3.2.17 | (D817_RS05360 or D817_RS05930 or WP_002261989.1) and (D817_RS05930 or D817_RS05360 or I6L88_RS04505) | -
FTHFL: Formate-Tetrahydrofolate Ligase | ATP + Formate + 5,6,7,8-Tetrahydrofolate → 10-Formyltetrahydrofolate + ADP + phosphate | cytosol | 6.3.2.17 | D817_RS04880 or WP_002262267.1 | -
FPGS7: Folylpolyglutamate Synthetase (10Fthf) | 10-Formyltetrahydrofolate + ATP + 4 L-glutamate → 10-formyltetrahydrofolate-[Glu](5) + ADP + 3 H2O + H+ + phosphate | cytosol | 6.3.2.17 | (D817_RS05930 or D817_RS05360 or I6L88_RS04505) and (D817_RS05360 or D817_RS05930 or WP_002261989.1) | -
MTHFC: Methenyltetrahydrofolate Cyclohydrolase | H2O + 5,10-Methenyltetrahydrofolate ⇌ 10-Formyltetrahydrofolate + H+ | cytosol | 3.5.4.9 | (WP_002262267.1 or D817_RS04880) or (D817_RS07085 and D817_RS07085) | -
GLUFORT: Glutamate formiminotransferase (EC 2.1.2.5) @ Glutamate formyltransferase | 5-Formiminotetrahydrofolate + L-glutamate ⇌ N-Formimidoyl-L-glutamate + H+ + 5,6,7,8-Tetrahydrofolate | cytosol | 2.1.2.5 | fmt or D817_RS07505 | -
GLYCL: Glycine Cleavage System | Glycine + NAD+ + 5,6,7,8-Tetrahydrofolate → CO2 + 5,10-Methylenetetrahydrofolate + NADH + Ammonium | cytosol | 2.1.2.10 | D817_RS09485 or WP_002263127.1 | -
METFR: methylenetetrahydrofolate reductase NADPH2 | 5-Methyltetrahydrofolate + NADP+ ⇌ 2 H+ + 5,10-Methylenetetrahydrofolate + NADPH | cytosol | 1.5.1.20 | D817_RS05765 | -
MTHFD: Methylenetetrahydrofolate Dehydrogenase (NADP) | 5,10-Methylenetetrahydrofolate + NADP+ ⇌ 5,10-Methenyltetrahydrofolate + NADPH | cytosol | 1.5.1.5 | D817_RS07085 and D817_RS07085 | -
FOMETR: aminomethyltransferase | 5-formyltetrahydrofolate(2-) + H+ ⇌ H2O + 5,10-Methenyltetrahydrofolate | cytosol | - | WP_002263127.1 or D817_RS09485 | -
THFHL: rxn03005 | N2-Formyl-N1-(5-phospho-D-ribosyl)glycinamide + 2 H+ + 5,6,7,8-Tetrahydrofolate ⇌ N1-(5-Phospho-D-ribosyl)glycinamide + H2O + 5,10-Methenyltetrahydrofolate | cytosol | - | WP_002263127.1 or D817_RS09485 | -
FOLD3: dihydropteroate synthase | 2-Amino-4-hydroxy-6-hydroxymethyl-7,8-dihydropteridine diphosphate + 4-Aminobenzoate → Dihydropteroate + Diphosphate | cytosol | 2.5.1.15 | (D817_RS05350 or folP) or WP_002261938.1 | -
AKP1: alkaline phosphatase (Dihydroneopterin) | 7,8-dihydroneopterin 3-triphosphate(4-) + 3 H2O → Dihydroneopterin + 2 H+ + 3 phosphate | cytosol | 3.1.3.1 | WP_002261929.1 | -
DHNPA: dihydroneopterin aldolase | Dihydroneopterin → 2-Amino-4-hydroxy-6-hydroxymethyl-7,8-dihydropteridine + glycolaldehyde | cytosol | 4.1.2.25 | folB or D817_RS05345 | -
HPPK: 2-amino-4-hydroxy-6-hydroxymethyldihydropteridine diphosphokinase | 2-Amino-4-hydroxy-6-hydroxymethyl-7,8-dihydropteridine + ATP → 2-Amino-4-hydroxy-6-hydroxymethyl-7,8-dihydropteridine diphosphate + AMP + H+ | cytosol | 2.7.6.3 | D817_RS05340 | -
DAPMDH: Meso-diaminopimelate D-dehydrogenase | meso-2,6-Diaminoheptanedioate + H2O + NADP+ ⇌ H+ + L-2-Amino-6-oxopimelate + NADPH + Ammonium | cytosol | 1.4.1.16 | WP_002263849.1 | -
FTHFCL: 5-Formethyltetrahydrofolate Cyclo-Ligase | 5-formyltetrahydrofolate(2-) + ATP → ADP + 5,10-Methenyltetrahydrofolate + phosphate | cytosol | 6.3.3.2 | (WP_002268013.1 or D817_RS08235) or WP_002263214.1 | -
r0120: GTP 7, 8-8, 9-Dihydrolase | GTP + H2O → Formamidopyrimidine nucleoside triphosphate | cytosol | 3.5.4.16 | D817_RS05355 | -
r0775: Formamidopyrimidine Nucleoside Triphosphate 7, 8-8, 9-Dihydrolase | Formamidopyrimidine nucleoside triphosphate + H2O → 2,5-Diaminopyrimidine nucleoside triphosphate + Formate + H+ | cytosol | 3.5.4.16 | D817_RS05355 | -
r0777: GTP 7, 8-8, 9-Dihydrolase | 2,5-Diaminopyrimidine nucleoside triphosphate → 2,5-Diamino-6-(5-triphosphoryl-3,4-trihydroxy-2-oxopentyl)- amino-4-oxopyrimidine | cytosol | 3.5.4.16 | D817_RS05355 | -
r0708: 2-Amino-4-Hydroxy-6- (Erythro-1, 2, 3-Trihydroxypropyl) Dihydropteridine Triphosphate 7, 8-8, 9-Dihydrolase | 7,8-dihydroneopterin 3-triphosphate(4-) + H2O → 2,5-Diamino-6-(5-triphosphoryl-3,4-trihydroxy-2-oxopentyl)- amino-4-oxopyrimidine | cytosol | 3.5.4.16 | D817_RS05355 | -